One subsystem of EMBL GEMs Anaerostipes caccae DSM 14662, a genome-scale metabolic model of Anaerostipes caccae DSM 14662: 20 reactions and 32 genes.
The model file names no subsystems; reactions are grouped by the subsystem or pathway that their identifiers have in BiGG, VMH, KEGG or MetaCyc, so a group may be only a fragment of its pathway.

reaction | equation | compartment | EC | gene rule | PMID
Alcohol dehydrogenase (ethanol, NADP) | Ethanol + NADP+ ⇌ Acetaldehyde + H+ + NADPH | cytosol | 1.1.1.1, 1.1.1.184, 1.1.1.2 | WP_006568600.1 | -
Enolase | D-Glycerate 2-phosphate ⇌ H2O + Phosphoenolpyruvate | cytosol | 4.2.1.11 | eno or WP_039946055.1 | -
Pyruvate kinase | ADP + H+ + Phosphoenolpyruvate → ATP + Pyruvate | cytosol | 2.7.1.40 | WP_006565881.1 | -
L-lactate dehydrogenase | L-Lactate + NAD+ ⇌ H+ + NADH + Pyruvate | cytosol | 1.1.1.27 | WP_006566633.1 | -
Phosphoglycerate mutase | D-Glycerate 2-phosphate ⇌ 3-Phospho-D-glycerate | cytosol | 5.4.2.12 | WP_006567048.1 or LCQ53_RS14260 or WP_006567276.1 or WP_006568554.1 or gpmI | -
Phosphoglycerate kinase | 3-Phospho-D-glycerate + ATP ⇌ 3-Phospho-D-glyceroyl phosphate + ADP | cytosol | 2.7.2.3 | LCQ53_RS13415 | -
Glyceraldehyde-3-phosphate dehydrogenase | Glyceraldehyde 3-phosphate + NAD+ + Phosphate ⇌ 3-Phospho-D-glyceroyl phosphate + H+ + NADH | cytosol | 1.2.1.59 | WP_039946056.1 | -
Fructose 6-phosphate aldolase | D-Fructose 6-phosphate ⇌ Dihydroxyacetone + Glyceraldehyde 3-phosphate | cytosol | 4.1.2 | WP_006567960.1 | -
Fructose-bisphosphate aldolase | D-Fructose 1,6-bisphosphate ⇌ Dihydroxyacetone phosphate + Glyceraldehyde 3-phosphate | cytosol | 4.1.2.13 | LCQ53_RS13330 or WP_006566333.1 or fba or LCQ53_RS08990 or LCQ53_RS08340 | -
Triose-phosphate isomerase | Dihydroxyacetone phosphate ⇌ Glyceraldehyde 3-phosphate | cytosol | 5.3.1.1 | WP_006568350.1 or tpiA | -
Fructose-bisphosphatase | D-Fructose 1,6-bisphosphate + H2O → D-Fructose 6-phosphate + Phosphate | cytosol | 3.1.3.11 | WP_006565581.1 | -
Phosphofructokinase | ATP + D-Fructose 6-phosphate → ADP + D-Fructose 1,6-bisphosphate + H+ | cytosol | 2.7.1.11 | pfkA | -
Glucose-6-phosphate isomerase | D-Glucose 6-phosphate ⇌ D-Fructose 6-phosphate | cytosol | 5.3.1.9 | LCQ53_RS07035 | -
Glucose-6-phosphate phosphatase | D-Glucose 6-phosphate + H2O → D-Glucose + Phosphate | cytosol | 3.1.3.9 | LCQ53_RS01105 or LCQ53_RS09835 | -
Hexokinase (D-glucose:ATP) | ATP + D-Glucose → ADP + D-Glucose 6-phosphate + H+ | cytosol | 2.7.1.2 | WP_006566143.1 | -
1,4-alpha-glucan branching enzyme (glycogen -> bglycogen) | Glycogen → Branching glycogen | cytosol | 2.4.1.18 | WP_006565844.1 | -
Glycogen phosphorylase | Branching glycogen + Phosphate → D-Glucose 1-phosphate | cytosol | 2.4.1.1 | LCQ53_RS00875 | -
Glucose-1-phosphate adenylyltransferase | ATP + D-Glucose 1-phosphate + H+ → ADPglucose + Diphosphate | cytosol | 2.7.7.27 | WP_006565696.1 or WP_006565842.1 or LCQ53_RS00890 | -
Glycogen synthase (ADPGlc) | ADPglucose → ADP + Glycogen + H+ | cytosol | 2.4.1.21 | WP_039946219.1 | -
Glycogen phosphorylase | Glycogen + Phosphate → D-Glucose 1-phosphate | cytosol | - | LCQ53_RS00875 or WP_006565844.1 | -

Genes: WP_006568600.1, eno, WP_039946055.1, WP_006567960.1, LCQ53_RS13330, WP_006566333.1, fba, LCQ53_RS08990, LCQ53_RS08340, WP_006565581.1, LCQ53_RS01105, LCQ53_RS09835, WP_039946056.1, WP_006565844.1, LCQ53_RS00875, WP_039946219.1, WP_006565696.1, WP_006565842.1, LCQ53_RS00890, WP_006566143.1, WP_006566633.1, pfkA, LCQ53_RS07035, LCQ53_RS13415, WP_006567048.1, LCQ53_RS14260, WP_006567276.1, WP_006568554.1, gpmI, WP_006565881.1, WP_006568350.1, tpiA

Subsystem: Glycolysis / Gluconeogenesis